A KEGG organism pathway
Organism: Calothrix sp. 336/3 (Prokaryotes > Bacteria > Cyanobacteriota > Calothrix)
Derived from the reference map by orthology, which does not show that the pathway is active here.

Reaction sequence 1
(1) Pyruvate + Thiamin diphosphate => 2-(alpha-Hydroxyethyl)thiamine diphosphate. Pyruvate + Thiamin diphosphate <=> 2-(alpha-Hydroxyethyl)thiamine diphosphate + CO2 (R00014, EC 1.2.4.1). Catalysed by pyruvate dehydrogenase E1 component subunit alpha: IJ00_11320; pyruvate dehydrogenase E1 component subunit beta: IJ00_21595.
(2) 2-(alpha-Hydroxyethyl)thiamine diphosphate + Enzyme N6-(lipoyl)lysine <=> [Dihydrolipoyllysine-residue acetyltransferase] S-acetyldihydrolipoyllysine + Thiamin diphosphate (R03270, EC 1.2.4.1). Catalysed by pyruvate dehydrogenase E1 component subunit alpha: IJ00_11320; pyruvate dehydrogenase E1 component subunit beta: IJ00_21595.
(3) [Dihydrolipoyllysine-residue acetyltransferase] S-acetyldihydrolipoyllysine => Acetyl-CoA + Enzyme N6-(dihydrolipoyl)lysine. Acetyl-CoA + Enzyme N6-(dihydrolipoyl)lysine <=> CoA + [Dihydrolipoyllysine-residue acetyltransferase] S-acetyldihydrolipoyllysine (R02569, EC 2.3.1.12). Catalysed by pyruvate dehydrogenase E2 component (dihydrolipoyllysine-residue acetyltransferase): IJ00_15835.
  Alternative to steps 1-3: Pyruvate => Acetyl-CoA. Pyruvate + CoA + NAD+ <=> Acetyl-CoA + CO2 + NADH + H+ (R00209, EC 1.2.1.104). Catalysed by pyruvate dehydrogenase E1 component subunit alpha: IJ00_11320; pyruvate dehydrogenase E1 component subunit beta: IJ00_21595; dihydrolipoyl dehydrogenase: IJ00_25475; pyruvate dehydrogenase E2 component (dihydrolipoyllysine-residue acetyltransferase): IJ00_15835. Alternatively: 2 Reduced ferredoxin + Acetyl-CoA + CO2 + 2 H+ <=> 2 Oxidized ferredoxin + Pyruvate + CoA (R01196, EC 1.2.7.1). Catalysed by pyruvate-ferredoxin/flavodoxin oxidoreductase: IJ00_26200. Alternatively: Pyruvate + CoA + Oxidized flavodoxin <=> Acetyl-CoA + CO2 + Reduced flavodoxin (R10866, EC 1.2.8.1). Catalysed by pyruvate-ferredoxin/flavodoxin oxidoreductase: IJ00_26200.
(4) Enzyme N6-(dihydrolipoyl)lysine <=> Enzyme N6-(lipoyl)lysine. Enzyme N6-(dihydrolipoyl)lysine + NAD+ <=> Enzyme N6-(lipoyl)lysine + NADH + H+ (R07618, EC 1.8.1.4). Catalysed by dihydrolipoyl dehydrogenase: IJ00_25475.

Reaction sequence 2
(1) Octanoyl-[acp] => [Lipoyl-carrier protein E2]-N6-octanoyl-L-lysine. Octanoyl-[acp] + Lipoyl-carrier protein E2 <=> [Lipoyl-carrier protein E2]-N6-octanoyl-L-lysine + Acyl-carrier protein (R12427, EC 2.3.1.181). Catalysed by lipoyl(octanoyl) transferase: IJ00_04355.
(2) [Lipoyl-carrier protein E2]-N6-octanoyl-L-lysine => Enzyme N6-(dihydrolipoyl)lysine. [Lipoyl-carrier protein E2]-N6-octanoyl-L-lysine + [Fe-S] cluster scaffold protein carrying a [4Fe-4S]2+ cluster + 2 S-Adenosyl-L-methionine + 2 Reduced [2Fe-2S] ferredoxin + 8 H+ <=> Enzyme N6-(dihydrolipoyl)lysine + [Fe-S] cluster scaffold protein + 2 Hydrogen sulfide + 4 Fe2+ + 2 L-Methionine + 2 5'-Deoxyadenosine + 2 Oxidized [2Fe-2S] ferredoxin (R12423, EC 2.8.1.8). Catalysed by lipoyl synthase: IJ00_04895, IJ00_10865.
(3) From the substrate of step 1: Octanoyl-[acp] => [Glycine cleavage system H]-N6-octanoyl-L-lysine. Octanoyl-[acp] + Glycine cleavage system H <=> [Glycine cleavage system H]-N6-octanoyl-L-lysine + Acyl-carrier protein (R12428, EC 2.3.1.181). Catalysed by lipoyl(octanoyl) transferase: IJ00_04355.
(4) [Glycine cleavage system H]-N6-octanoyl-L-lysine => Dihydrolipoylprotein. [Glycine cleavage system H]-N6-octanoyl-L-lysine + [Fe-S] cluster scaffold protein carrying a [4Fe-4S]2+ cluster + 2 S-Adenosyl-L-methionine + 2 Reduced [2Fe-2S] ferredoxin + 8 H+ <=> Dihydrolipoylprotein + [Fe-S] cluster scaffold protein + 2 Hydrogen sulfide + 4 Fe2+ + 2 L-Methionine + 2 5'-Deoxyadenosine + 2 Oxidized [2Fe-2S] ferredoxin (R12424, EC 2.8.1.8). Catalysed by lipoyl synthase: IJ00_04895, IJ00_10865.

Reaction sequence 3
(1) Glycine + Lipoylprotein <=> [Protein]-S8-aminomethyldihydrolipoyllysine + CO2 (R03425, EC 1.4.4.2). Catalysed by glycine cleavage system P protein (glycine dehydrogenase): IJ00_07455.
(2) [Protein]-S8-aminomethyldihydrolipoyllysine + Tetrahydrofolate <=> Dihydrolipoylprotein + 5,10-Methylenetetrahydrofolate + Ammonia (R04125, EC 2.1.2.10). Catalysed by glycine cleavage system T protein (aminomethyltransferase): IJ00_07445.
(3) Dihydrolipoylprotein <=> Lipoylprotein. Dihydrolipoylprotein + NAD+ <=> Lipoylprotein + NADH + H+ (R03815, EC 1.8.1.4). Catalysed by dihydrolipoyl dehydrogenase: IJ00_25475.
(4) From the substrate of step 2: Glycine + Tetrahydrofolate => Ammonia + 5,10-Methylenetetrahydrofolate. Glycine + Tetrahydrofolate + NAD+ <=> 5,10-Methylenetetrahydrofolate + Ammonia + CO2 + NADH + H+ (R01221, EC 1.4.1.27). Catalysed by glycine cleavage system P protein (glycine dehydrogenase): IJ00_07455; dihydrolipoyl dehydrogenase: IJ00_25475; glycine cleavage system T protein (aminomethyltransferase): IJ00_07445; glycine cleavage system H protein: IJ00_07450.

Further reactions
  (R)-Lipoate => Lipoyl-AMP. ATP + (R)-Lipoate <=> Diphosphate + Lipoyl-AMP (R07770, EC 6.3.1.20). Catalysed by lipoate---protein ligase: IJ00_01485.
  Octanoic acid => [Lipoyl-carrier protein E2]-N6-octanoyl-L-lysine. ATP + Octanoic acid + Lipoyl-carrier protein E2 <=> [Lipoyl-carrier protein E2]-N6-octanoyl-L-lysine + AMP + Diphosphate (R12429, EC 6.3.1.20). Catalysed by lipoate---protein ligase: IJ00_01485.
  (R)-Lipoate => Lipoylprotein. ATP + (R)-Lipoate + Glycine cleavage system H <=> Lipoylprotein + AMP + Diphosphate (R12433, EC 6.3.1.20). Catalysed by lipoate---protein ligase: IJ00_01485.
  Dihydrolipoate => Dihydrolipoyl-AMP. ATP + Dihydrolipoate <=> Dihydrolipoyl-AMP + Diphosphate (R12434). Catalysed by lipoate---protein ligase: IJ00_01485.
  (R)-Lipoate => Enzyme N6-(lipoyl)lysine. ATP + (R)-Lipoate + Lipoyl-carrier protein E2 <=> Enzyme N6-(lipoyl)lysine + AMP + Diphosphate (R12449, EC 6.3.1.20). Catalysed by lipoate---protein ligase: IJ00_01485.

The pathway described above: Lipoic acid metabolism - Calothrix sp. 336/3
KEGG pathway calh00785
Class: Metabolism > Metabolism of cofactors and vitamins

Modules complete in this genome
  Glycine cleavage system (M00621)
  Pyruvate oxidation, pyruvate => acetyl-CoA (M00307)
  Lipoic acid biosynthesis, plants and bacteria, octanoyl-ACP => dihydrolipoyl-E2/H (M00881)
